Sphingolipid metabolism in Klebsiella pneumoniae subsp pneumoniae KPNIH11
Subsystem of AGORA2 Klebsiella pneumoniae subsp pneumoniae KPNIH11, a genome-scale metabolic model of Klebsiella pneumoniae subsp pneumoniae KPNIH11, version 2.01. It holds 12 reactions and 14 genes.
Reactions are grouped by the subsystem they have in other AGORA2 strains.

1. N-Acetyl-D-galactosaminyl-(N-acetylneuraminyl)-D-galactosyl-D-glucosylceramide Hydrolase (AGAGGCERH)
   N-Acetyl-D-galactosaminyl-1,4-beta-N-acetylneuraminyl-2,3-alpha-D- galactosyl-1,4-beta-D-glucosylceramide + H2O <=> N-acetylneuraminate + GA2  (cytoplasm)
   Genes: KPNIH11_RS19610 or KPNIH11_RS21400 or KPNIH11_RS13380 or WP_002912825.1 or WP_004151964.1

2. (N-Acetylneuraminyl)-D-galactosyl-D-glucosylceramide hydrolase (DGALGCH)
   beta-D-Galactosyl-1,4-beta-D-glucosylceramide + N-acetylneuraminate <=> alpha-N-acetylneuraminosyl-(2->3)-beta-D-galactosyl-(1->4)-beta-D-glucosylceramide(1-) + H2O  (cytoplasm)
   Genes: WP_004151964.1 or WP_002912825.1 or KPNIH11_RS13380 or KPNIH11_RS21400 or KPNIH11_RS19610

3. beta-D-Galactosyl-1,4-beta-D-glucosylceramide galactohydrolase (BGBGCGH)
   beta-D-Galactosyl-1,4-beta-D-glucosylceramide + H2O <=> D-Galactose + D-glucosyl-N-acylsphingosine  (cytoplasm)
   Genes: KPNIH11_RS16205 or KPNIH11_RS04430 or KPNIH11_RS23795 or WP_002892001.1

4. beta-D-Galactosyl-1,4-beta-D-glucosylceramide galactohydrolase (BGSLGCGH)
   beta-D-Galactosyl-1,4-beta-D-glucosylceramide + H2O <=> beta D-Galactose + D-glucosyl-N-acylsphingosine  (cytoplasm)
   Genes: KPNIH11_RS16205 or KPNIH11_RS23795 or KPNIH11_RS04430 or WP_002892001.1

5. Phosphatidate Phosphatase (HMR_0767), EC 3.1.3.4
   ceramide 1-phosphate(2-) + H2O => N-acylsphingosine + phosphate  (cytoplasm)
   Genes: WP_002911505.1

6. Sphingomyelin Synthase (Homo Sapiens) (SMS)
   N-acylsphingosine + Phosphatidylcholine => diglyceride + sphingomyelin betaine  (cytoplasm)
   Genes: WP_002921035.1

7. Sphingomyelin Phosphodiesterase (HMR_0795), EC 3.1.4.12
   H2O + sphingomyelin betaine => choline phosphate(1-) + N-acylsphingosine + H+  (cytoplasm)
   Genes: KPNIH11_RS09140 or WP_002886704.1

8. S-Adenosyl-L-Methionine:Phosphodimethylethanolamine N-Methyltransferase (r0789), EC 2.1.1.103
   Phosphodimethylethanolamine + S-Adenosyl-L-methionine <=> S-Adenosyl-L-homocysteine + choline phosphate(1-)  (cytoplasm)
   Genes: WP_004150429.1

9. S-Adenosyl-L-Methionine:Methylethanolamine Phosphate N-Methyltransferase (r0788), EC 2.1.1.103
   N-methylethanolaminium phosphate(1-) + S-Adenosyl-L-methionine <=> Phosphodimethylethanolamine + S-Adenosyl-L-homocysteine + 2 H+  (cytoplasm)
   Genes: WP_004150429.1

10. Phosphatidate Phosphatase (HMR_0775), EC 3.1.3.4
   H2O + sphingosine 1-phosphate(1-) => phosphate + sphingosine(1+)  (cytoplasm)
   Genes: WP_002911505.1

11. Sialidase, Cytosol (Neu2) (NEU21)
   N-acetylneuraminosyl-D-galactosyl-N-acetyl-D-galactosaminyl-(N-acetylneuraminosyl)-D-galactosyl-D-glucosylceramide dianion + H2O => N-acetylneuraminate + ganglioside GM1  (cytoplasm)
   Genes: KPNIH11_RS21400 or KPNIH11_RS13380 or KPNIH11_RS19610 or WP_004151964.1 or WP_002912825.1

12. 3-Sn-Phosphatidate Phosphohydrolase Sphingolipid Metabolism (r0787), EC 3.1.3.4
   H2O + (2S,3R)-2-azaniumyl-3-hydroxyoctadecyl phosphate => phosphate + sphinganine(1+)  (cytoplasm)
   Genes: WP_002911505.1